A KEGG organism pathway
Organism: Paenibacillus sp. lzh-N1 (Prokaryotes > Bacteria > Bacilli > Paenibacillus)
Genes are placed on KEGG's reference pathway by orthology. The organism may not use every step.
Only part of this genome's gene assignments is listed here.

[Reaction sequence 1 (genes listed for only part of it)]
1) Pyruvate => (S)-2-Acetolactate. (S)-2-Acetolactate + CO2 <=> 2 Pyruvate (R00226, EC 2.2.1.6). Catalysed by acetolactate synthase I/II/III large subunit: ilvB (C0638_00595).
2) (S)-2-Acetolactate => 3-Hydroxy-3-methyl-2-oxobutanoic acid. Reaction R05071.
3) 3-Hydroxy-3-methyl-2-oxobutanoic acid => (R)-2,3-Dihydroxy-3-methylbutanoate. Reaction R04440.
4) (R)-2,3-Dihydroxy-3-methylbutanoate => 3-Methyl-2-oxobutanoic acid. (R)-2,3-Dihydroxy-3-methylbutanoate <=> 3-Methyl-2-oxobutanoic acid + H2O (R04441, EC 4.2.1.9). Catalysed by dihydroxy-acid dehydratase: ilvD (C0638_14510).
5) 3-Methyl-2-oxobutanoic acid <=> L-Valine. L-Valine + 2-Oxoglutarate <=> 3-Methyl-2-oxobutanoic acid + L-Glutamate (R01214, EC 2.6.1.42). Catalysed by branched-chain amino acid aminotransferase: ilvE (C0638_14155).
6) New starting compound: 2-Oxobutanoate => (S)-2-Aceto-2-hydroxybutanoate. Pyruvate + 2-Oxobutanoate <=> (S)-2-Aceto-2-hydroxybutanoate + CO2 (R08648, EC 2.2.1.6). Catalysed by acetolactate synthase I/II/III large subunit: ilvB.
7) (S)-2-Aceto-2-hydroxybutanoate => (R)-3-Hydroxy-3-methyl-2-oxopentanoate. Reaction R05069.
8) (R)-3-Hydroxy-3-methyl-2-oxopentanoate => (R)-2,3-Dihydroxy-3-methylpentanoate. Reaction R05068.
9) (R)-2,3-Dihydroxy-3-methylpentanoate => (S)-3-Methyl-2-oxopentanoic acid. (R)-2,3-Dihydroxy-3-methylpentanoate <=> (S)-3-Methyl-2-oxopentanoic acid + H2O (R05070, EC 4.2.1.9). Catalysed by dihydroxy-acid dehydratase: ilvD.
10) (S)-3-Methyl-2-oxopentanoic acid <=> L-Isoleucine. L-Isoleucine + 2-Oxoglutarate <=> (S)-3-Methyl-2-oxopentanoic acid + L-Glutamate (R02199, EC 2.6.1.42). Catalysed by branched-chain amino acid aminotransferase: ilvE.

[Reaction sequence 2]
1) D-Ribulose 5-phosphate + Formaldehyde <=> D-arabino-Hex-3-ulose 6-phosphate (R05338, EC 4.1.2.43). Catalysed by 3-hexulose-6-phosphate synthase: hxlA (C0638_08975).
2) D-arabino-Hex-3-ulose 6-phosphate <=> D-Fructose 6-phosphate (R05339, EC 5.3.1.27). Catalysed by 6-phospho-3-hexuloisomerase: hxlB (C0638_08970).
3) D-Fructose 6-phosphate <=> D-Fructose 1,6-bisphosphate. ATP + D-Fructose 6-phosphate <=> ADP + D-Fructose 1,6-bisphosphate (R00756, EC 2.7.1.11). Catalysed by 6-phosphofructokinase 1: pfkA (C0638_24220).
4) D-Fructose 1,6-bisphosphate <=> D-Glyceraldehyde 3-phosphate. D-Fructose 1,6-bisphosphate <=> Glycerone phosphate + D-Glyceraldehyde 3-phosphate (R01068, EC 4.1.2.13). Catalysed by fructose-bisphosphate aldolase, class II: fba (C0638_07035).

[Reaction sequence 3 (genes listed for only part of it)]
1) Glycerone phosphate <=> D-Glyceraldehyde 3-phosphate. Reaction R01015.
2) D-Glyceraldehyde 3-phosphate <=> 3-Phospho-D-glyceroyl phosphate. D-Glyceraldehyde 3-phosphate + Orthophosphate + NAD+ <=> 3-Phospho-D-glyceroyl phosphate + NADH + H+ (R01061, EC 1.2.1.12). Catalysed by glyceraldehyde 3-phosphate dehydrogenase (phosphorylating): gap (C0638_06775).
3) 3-Phospho-D-glyceroyl phosphate <=> 3-Phospho-D-glycerate. ATP + 3-Phospho-D-glycerate <=> ADP + 3-Phospho-D-glyceroyl phosphate (R01512, EC 2.7.2.3). Catalysed by phosphoglycerate kinase: pgk (C0638_06770).
4) 3-Phospho-D-glycerate <=> 2-Phospho-D-glycerate. 2-Phospho-D-glycerate <=> 3-Phospho-D-glycerate (R01518, EC 5.4.2.11). Catalysed by 2,3-bisphosphoglycerate-dependent phosphoglycerate mutase: C0638_09005.
5) 2-Phospho-D-glycerate <=> Phosphoenolpyruvate. Reaction R00658.
6) Phosphoenolpyruvate => Pyruvate. ATP + Pyruvate <=> ADP + Phosphoenolpyruvate (R00200, EC 2.7.1.40). Catalysed by pyruvate kinase: pyk (C0638_06235), pyk (C0638_24860).

[Reaction sequence 4]
1) L-Serine => O-Acetyl-L-serine. L-Serine + Acetyl-CoA <=> O-Acetyl-L-serine + CoA (R00586, EC 2.3.1.30). Catalysed by serine O-acetyltransferase: cysE (C0638_10795).
2) O-Acetyl-L-serine + Hydrogen sulfide => L-Cysteine. O-Acetyl-L-serine + Hydrogen sulfide <=> L-Cysteine + Acetate (R00897, EC 2.5.1.47). Catalysed by cysteine synthase: cysK (C0638_03215), cysK (C0638_07430).

[Reaction sequence 5 (genes listed for only part of it)]
1) Ammonia => Carbamoyl phosphate. Reaction R00149.
2) Carbamoyl phosphate + L-Ornithine => L-Citrulline. Carbamoyl phosphate + L-Ornithine <=> Orthophosphate + L-Citrulline (R01398, EC 2.1.3.3). Catalysed by ornithine carbamoyltransferase: argF (C0638_10400).
3) L-Citrulline + L-Aspartate => N-(L-Arginino)succinate. Reaction R01954.
4) N-(L-Arginino)succinate => L-Arginine + Fumarate. N-(L-Arginino)succinate <=> Fumarate + L-Arginine (R01086, EC 4.3.2.1). Catalysed by argininosuccinate lyase: argH (C0638_10410).
5) L-Arginine => L-Ornithine + Urea. L-Arginine + H2O <=> L-Ornithine + Urea (R00551, EC 3.5.3.1). Catalysed by arginase: C0638_13745.

[Reaction sequence 6 (genes listed for only part of it)]
1) Chorismate <=> Prephenate (R01715, EC 5.4.99.5). Catalysed by chorismate mutase: aroH (C0638_18470).
2) Prephenate => Phenylpyruvate. Prephenate <=> Phenylpyruvate + H2O + CO2 (R01373, EC 4.2.1.51). Catalysed by prephenate dehydratase: C0638_14150.
3) Phenylpyruvate => L-Phenylalanine. Reaction R00694.

[Further reactions]
- 2,3,4,5-Tetrahydrodipicolinate => N-Acetyl-L-2-amino-6-oxopimelate. 2,3,4,5-Tetrahydrodipicolinate + Acetyl-CoA + H2O <=> N-Acetyl-L-2-amino-6-oxopimelate + CoA (R04364, EC 2.3.1.89). Catalysed by tetrahydrodipicolinate N-acetyltransferase: dapD (C0638_15895).
- N6-Acetyl-LL-2,6-diaminoheptanedioate => LL-2,6-Diaminoheptanedioate. N6-Acetyl-LL-2,6-diaminoheptanedioate + H2O <=> Acetate + LL-2,6-Diaminoheptanedioate (R02733, EC 3.5.1.47). Catalysed by N-acetyldiaminopimelate deacetylase: C0638_15900.
- LL-2,6-Diaminoheptanedioate <=> meso-2,6-Diaminoheptanedioate (R02735, EC 5.1.1.7). Catalysed by diaminopimelate epimerase: C0638_17560.
- N-Succinyl-2-L-amino-6-oxoheptanedioate => N-Succinyl-LL-2,6-diaminoheptanedioate. N-Succinyl-LL-2,6-diaminoheptanedioate + 2-Oxoglutarate <=> N-Succinyl-2-L-amino-6-oxoheptanedioate + L-Glutamate (R04475, EC 2.6.1.17). Catalysed by acetylornithine/N-succinyldiaminopimelate aminotransferase: C0638_10395.
- L-Homocysteine => L-Methionine. 5-Methyltetrahydrofolate + L-Homocysteine <=> Tetrahydrofolate + L-Methionine (R00946, EC 2.1.1.13). Catalysed by 5-methyltetrahydrofolate--homocysteine methyltransferase: metH (C0638_19370).
- L-Homocysteine => L-Methionine. 5-Methyltetrahydropteroyltri-L-glutamate + L-Homocysteine <=> Tetrahydropteroyltri-L-glutamate + L-Methionine (R04405, EC 2.1.1.14). Catalysed by 5-methyltetrahydropteroyltriglutamate--homocysteine methyltransferase: metE (C0638_09435).
- N-Acetyl-L-glutamate => N-Acetyl-L-glutamate 5-phosphate. ATP + N-Acetyl-L-glutamate <=> ADP + N-Acetyl-L-glutamate 5-phosphate (R02649, EC 2.7.2.8). Catalysed by acetylglutamate kinase: argB (C0638_10390).
- N-Acetyl-L-glutamate 5-semialdehyde => N-Acetylornithine. N-Acetylornithine + 2-Oxoglutarate <=> N-Acetyl-L-glutamate 5-semialdehyde + L-Glutamate (R02283, EC 2.6.1.11). Catalysed by acetylornithine/N-succinyldiaminopimelate aminotransferase: C0638_10395.
- Phosphoenolpyruvate + D-Erythrose 4-phosphate => 2-Dehydro-3-deoxy-D-arabino-heptonate 7-phosphate. Phosphoenolpyruvate + D-Erythrose 4-phosphate + H2O <=> 2-Dehydro-3-deoxy-D-arabino-heptonate 7-phosphate + Orthophosphate (R01826, EC 2.5.1.54). Catalysed by 3-deoxy-7-phosphoheptulonate synthase: aroF (C0638_00350).
- 3-Dehydroshikimate => Shikimate. Shikimate + NADP+ <=> 3-Dehydroshikimate + NADPH + H+ (R02413, EC 1.1.1.25). Catalysed by shikimate dehydrogenase: aroE (C0638_16225).
- Shikimate 3-phosphate => 5-O-(1-Carboxyvinyl)-3-phosphoshikimate. Phosphoenolpyruvate + Shikimate 3-phosphate <=> Orthophosphate + 5-O-(1-Carboxyvinyl)-3-phosphoshikimate (R03460, EC 2.5.1.19). Catalysed by 3-phosphoshikimate 1-carboxyvinyltransferase: aroA (C0638_17390).
- L-Threonine => 2-Oxobutanoate. L-Threonine <=> 2-Oxobutanoate + Ammonia (R00996, EC 4.3.1.19). Catalysed by threonine dehydratase: C0638_03550.
- Chorismate => Anthranilate. Chorismate + Ammonia <=> Anthranilate + Pyruvate + H2O (R00985, EC 4.1.3.27). Catalysed by anthranilate synthase component I: trpE (C0638_18475).
- Chorismate => Anthranilate. Chorismate + L-Glutamine <=> Anthranilate + Pyruvate + L-Glutamate (R00986, EC 4.1.3.27). Catalysed by anthranilate synthase component I: trpE.
- (R)-2-Hydroxybutane-1,2,4-tricarboxylate => (Z)-But-1-ene-1,2,4-tricarboxylate. (R)-2-Hydroxybutane-1,2,4-tricarboxylate <=> (Z)-But-1-ene-1,2,4-tricarboxylate + H2O (R03444, EC 4.2.1.114). Catalysed by methanogen homoaconitase large subunit: C0638_11390.
- (Z)-But-1-ene-1,2,4-tricarboxylate => Homoisocitrate. Homoisocitrate <=> (Z)-But-1-ene-1,2,4-tricarboxylate + H2O (R04371, EC 4.2.1.114). Catalysed by methanogen homoaconitase large subunit: C0638_11390.
- (R)-2-Hydroxybutane-1,2,4-tricarboxylate <=> Homoisocitrate (R09720, EC 4.2.1.114). Catalysed by methanogen homoaconitase large subunit: C0638_11390.
- D-Erythrose 4-phosphate + D-Fructose 6-phosphate <=> Sedoheptulose 7-phosphate + D-Glyceraldehyde 3-phosphate. Sedoheptulose 7-phosphate + D-Glyceraldehyde 3-phosphate <=> D-Erythrose 4-phosphate + D-Fructose 6-phosphate (R08575, EC 2.2.1.2). Catalysed by transaldolase: fsa (C0638_23710).
- (S)-1-Pyrroline-5-carboxylate => L-Proline. L-Proline + NADP+ <=> (S)-1-Pyrroline-5-carboxylate + NADPH + H+ (R01251, EC 1.5.1.2). Catalysed by pyrroline-5-carboxylate reductase: proC (C0638_18725).
- (R)-2-Methylmalate => 2-Methylmaleate. (R)-2-Methylmalate <=> 2-Methylmaleate + H2O (R03896, EC 4.2.1.35). Catalysed by 3-isopropylmalate/(R)-2-methylmalate dehydratase large subunit: leuC (C0638_18825).
- 2-Methylmaleate => D-erythro-3-Methylmalate. 2-Methylmaleate + H2O <=> D-erythro-3-Methylmalate (R03898, EC 4.2.1.35). Catalysed by 3-isopropylmalate/(R)-2-methylmalate dehydratase large subunit: leuC.
- Citrate <=> Isocitrate (R01324, EC 4.2.1.3). Catalysed by aconitate hydratase A / 2-methylisocitrate dehydratase: acnA (C0638_03935).
- L-Arogenate => L-Phenylalanine. L-Arogenate <=> L-Phenylalanine + H2O + CO2 (R00691, EC 4.2.1.51). Catalysed by prephenate dehydratase: C0638_14150.
- 5-(5-Phospho-D-ribosylaminoformimino)-1-(5-phosphoribosyl)-imidazole-4-carboxamide <=> N-(5'-Phospho-D-1'-ribulosylformimino)-5-amino-1-(5''-phospho-D-ribosyl)-4-imidazolecarboxamide (R04640, EC 5.3.1.16). Catalysed by phosphoribosylformimino-5-aminoimidazole carboxamide ribotide isomerase: hisA (C0638_06855).
- L-Histidinol phosphate => L-Histidinol. L-Histidinol phosphate + H2O <=> L-Histidinol + Orthophosphate (R03013, EC 3.1.3.15). Catalysed by histidinol-phosphatase (PHP family): C0638_06840.
- L-Aspartate 4-semialdehyde => L-2,4-Diaminobutanoate. L-Glutamate + L-Aspartate 4-semialdehyde <=> 2-Oxoglutarate + L-2,4-Diaminobutanoate (R06977, EC 2.6.1.76). Catalysed by diaminobutyrate-2-oxoglutarate transaminase: ectB (C0638_19585), ectB (C0638_21210).
- alpha-Isopropylmalate => (2R,3S)-3-Isopropylmalate. (2R,3S)-3-Isopropylmalate <=> alpha-Isopropylmalate (R10170, EC 4.2.1.33). Catalysed by 3-isopropylmalate/(R)-2-methylmalate dehydratase large subunit: leuC.
- L-Glutamate => L-Glutamine. ATP + L-Glutamate + Ammonia <=> ADP + Orthophosphate + L-Glutamine (R00253, EC 6.3.1.2). Catalysed by glutamine synthetase: glnA (C0638_00345), glnA (C0638_19125).
- L-Serine => Pyruvate. L-Serine <=> Pyruvate + Ammonia (R00220, EC 4.3.1.17, 4.3.1.19). Catalysed by L-serine dehydratase: sdaAB (C0638_05765), sdaAA (C0638_05770); threonine dehydratase: C0638_03550.
- (S)-1-Pyrroline-5-carboxylate => L-Proline. L-Proline + NAD+ <=> (S)-1-Pyrroline-5-carboxylate + NADH + H+ (R01248, EC 1.5.1.2). Catalysed by pyrroline-5-carboxylate reductase: proC.
- O-Phospho-L-serine => L-Cysteine. O-Phospho-L-serine + Hydrogen sulfide <=> L-Cysteine + Orthophosphate (R07274, EC 2.5.1.47). Catalysed by cysteine synthase: cysK.
- L-Histidinol => L-Histidine. L-Histidinol + 2 NAD+ + H2O <=> L-Histidine + 2 NADH + 2 H+ (R01158, EC 1.1.1.23). Catalysed by histidinol dehydrogenase: hisD (C0638_06870).
- L-Leucine <=> 4-Methyl-2-oxopentanoate. L-Leucine + 2-Oxoglutarate <=> 4-Methyl-2-oxopentanoate + L-Glutamate (R01090, EC 2.6.1.42). Catalysed by branched-chain amino acid aminotransferase: ilvE.

Name of this pathway: Biosynthesis of amino acids - Paenibacillus sp. lzh-N1
KEGG pathway plzh01230
Class: Pathway map

[Modules complete in this genome]
- Valine/isoleucine biosynthesis, pyruvate => valine / 2-oxobutanoate => isoleucine (M00019)
- Cysteine biosynthesis, serine => cysteine (M00021)
- Shikimate pathway, phosphoenolpyruvate + erythrose-4P => chorismate (M00022)
- Histidine biosynthesis, PRPP => histidine (M00026)
- Ornithine biosynthesis, glutamate => ornithine (M00028)
- Formaldehyde assimilation, ribulose monophosphate pathway (M00345)
- Citrate cycle, first carbon oxidation, oxaloacetate => 2-oxoglutarate (M00010)
- Glycolysis, core module involving three-carbon compounds (M00002)
- Lysine biosynthesis, acetyl-DAP pathway, aspartate => lysine (M00525)
- Pentose phosphate pathway, non-oxidative phase, fructose-6P => ribose-5P (M00007)
- Proline biosynthesis, glutamate => proline (M00015)
- Isoleucine biosynthesis, threonine => 2-oxobutanoate => isoleucine (M00570)
- Pentose phosphate pathway, archaea, fructose-6P => ribose-5P (M00580)
- Leucine biosynthesis, 2-oxoisovalerate => 2-oxoisocaproate (M00432)
